Organism: Rattus norvegicus
Category: Metabolic
Propagated by homology from PW017236

Summary
A triglyceride (TG, triacylglycerol, TAG, or triacylglyceride) is an ester derived from glycerol and three fatty acids. Triglycerides are the main constituents of body fat in humans and other animals, as well as vegetable fat. They are also present in the blood to enable the bidirectional transference of adipose fat and blood glucose from the liver, and are a major component of human skin oils. (Wikipedia) De novo biosynthesis of triglycerides is also known as the phosphatidic acid pathway, and it is mainly associated with the liver and adipose tissue. All membrane-localized enzymes are coloured dark green in the image. First, dihydroxyacetone phosphate (or glycerone phosphate) from glycolysis is used by the cytosolic enzyme glycerol-3-phosphate dehydrogenase [NAD(+)] to synthesize sn-glycerol 3-phosphate. Second, the mitochondrial outer membrane enzyme glycerol-3-phosphate acyltransferase esterifies an acyl-group to the sn-1 position of sn-glycerol 3-phosphate to form 1-acyl-sn-glycerol 3-phosphate (lysophosphatidic acid or LPA). The next three steps are localized to the endoplasmic reticulum membrane. The enzyme 1-acyl-sn-glycerol-3-phosphate acyltransferase converts LPA into phosphatidic acid (1,2-diacyl-sn-glycerol 3-phosphate) by esterifying an acyl-group to the sn-2 position of the glycerol backbone. Next, magnesium-dependent phosphatidate phosphatase catalyzes the conversion of phosphatidic acid into diacylglycerol. Last, the enzyme diacylglycerol O-acyltransferase synthesizes triacylglycerol from diacylglycerol and a fatty acyl-CoA.

Reactions among these elements
1. Dihydroxyacetone phosphate + NADH => Glycerol 3-phosphate + NAD; enzyme: Glycerol-3-phosphate dehydrogenase [NAD(+)], cytoplasmic
2. Tetradecanoyl-CoA  + Glycerol 3-phosphate => Coenzyme A + LysoPA(14:0/0:0); enzyme: Glycerol-3-phosphate acyltransferase (Gpat2), glycerol-3-phosphate acyltransferase
3. LysoPA(14:0/0:0) + Tetracosanoyl-CoA   => Coenzyme A + PA(14:0/24:0); enzyme: 1-Acyl-sn-glycerol-3-phosphate acyltransferase
4. PA(14:0/24:0) + Water => DG(14:0/24:0/0:0) + Phosphate; enzyme: Phosphatidate phosphatase
5. DG(14:0/24:0/0:0) + Docosanoyl-CoA => TG(14:0/24:0/22:0) + Coenzyme A; enzyme: Diacylglycerol O-acyltransferase

Proteins
Glycerol-3-phosphate dehydrogenase [NAD(+)], cytoplasmic (Gpd1, Q5I0F4)

Metabolites
Coenzyme A; DG(14:0/24:0/0:0); Dihydroxyacetone phosphate; Docosanoyl-CoA; Glycerol 3-phosphate; Hydrogen Ion; LysoPA(14:0/0:0); NAD; NADH; PA(14:0/24:0); Phosphate; Tetracosanoyl-CoA  ; Tetradecanoyl-CoA ; TG(14:0/24:0/22:0); Water

Pathway: De Novo Triacylglycerol Biosynthesis TG(14:0/24:0/22:0) (PW169073)